Nicotinate and nicotinamide metabolism in Methylacidiphilum infernorum V4
Subsystem of KBase model GCF_000019665.1, a genome-scale metabolic model of Methylacidiphilum infernorum V4. It holds 9 reactions and 10 genes.
The model file names no subsystems; reactions are grouped by the subsystem or pathway that their identifiers have in BiGG, VMH, KEGG or MetaCyc, so a group may be only a fragment of its pathway.

- NAD + NADPH <-> NADH + NADP in the cytosol. NADPH:NAD+ oxidoreductase (B-specific) (EC 1.6.1.1, 1.6.1.2, 1.6.1.3), encoded by (MINF_RS06560 and MINF_RS06550) or MINF_RS06565.
- ATP + NAD <-> NADP + ADP + H+ in the cytosol. ATP:NAD+ 2'-phosphotransferase (EC 2.7.1.23), encoded by MINF_RS09035.
- O2 + L-Aspartate -> H2O2 + H+ + Iminoaspartate in the cytosol. L-aspartate:oxygen oxidoreductase (EC 1.4.3.16), encoded by MINF_RS04140.
- Glycerone-phosphate + Iminoaspartate -> 2 H2O + Phosphate + Quinolinate in the cytosol. glycerone phosphate:iminosuccinate alkyltransferase (cyclizing) (EC 2.5.1.72), encoded by MINF_RS00025.
- H+ + PRPP + Quinolinate -> CO2 + PPi + Nicotinate ribonucleotide in the cytosol. Nicotinate-nucleotide:pyrophosphate phosphoribosyltransferase (carboxylating) (EC 2.4.2.19), encoded by MINF_RS10565.
- ATP + Nicotinate ribonucleotide <-> PPi + Deamido-NAD in the cytosol. ATP:nicotinamide-nucleotide adenylyltransferase (EC 2.7.7.1, 2.7.7.18), encoded by MINF_RS06030.
- H2O + ATP + L-Glutamine + Deamido-NAD -> NAD + PPi + AMP + L-Glutamate + 2 H+ in the cytosol. Deamido-NAD+:L-glutamine amido-ligase (AMP-forming) (EC 6.3.5.1), encoded by MINF_RS03240.
- ATP + NH3 + Deamido-NAD -> NAD + PPi + AMP + 2 H+ in the cytosol. deamido-NAD+:ammonia ligase (AMP-forming) (EC 6.3.1.5, 6.3.5.1), encoded by MINF_RS03240.
- PPi + Nicotinate ribonucleotide <-> PRPP + Niacin in the cytosol. Nicotinate D-ribonucleotide:diphosphate phosphoribosyltransferase (EC 2.4.2.11), encoded by MINF_RS03755.